adenosylcobinamide-GDP salvage from cobinamide I in Stanieria cyanosphaera
Subsystem of Stanieria-Cyanosphaera (paromita98/RECONSTRUCTION-OF-GENOME-SCALE-METABOLIC-MODEL), a genome-scale metabolic model of Stanieria cyanosphaera. It holds 5 reactions.

1. ATP:cob(I)yrinic acid-a,c-diamide Cobeta-adenosyltransferase, EC 2.5.1.17
   ATP + Cob(I)yrinate diamide <=> Triphosphate + Adenosyl cobyrinate diamide  (cytosol)

2. ATP:cobinamide Cobeta-adenosyltransferase, EC 2.5.1.17
   ATP + Cobinamide <=> Triphosphate + Adenosyl cobinamide  (cytosol)

3. ATP:cob(I)alamin Co-beta-adenosyltransferase, EC 2.5.1.17
   ATP + Cbl <=> Triphosphate + Calomide  (cytosol)

4. Adenosyl cobinamide phosphate guanyltransferase, EC 2.7.7.62
   GTP + Adenosyl cobinamide phosphate <=> PPi + Adenosylcobinamide-GDP  (cytosol)
   KEGG R05222; MetaNetX MNXR95216

5. cob(I)alamin adenosyltransferase, EC 2.5.1.17
   H2O + ATP + Cbl => PPi + Phosphate + H+ + Calomide  (cytosol)